One subsystem of CP014784 (sDiegoMart/coralme), a genome-scale metabolic model of an organism or community that the file does not name: 3 reactions and 4 genes.
The model file names no subsystems; reactions are grouped by the subsystem or pathway that their identifiers have in BiGG, VMH, KEGG or MetaCyc, so a group may be only a fragment of its pathway.

reaction | equation | compartment | EC | gene rule | PMID
Phosphopantothenate-cysteine ligase | L-Cysteine + CTP + D-4'-Phosphopantothenate => Phosphate + H+ + N-((R)-4-Phosphopantothenoyl)-L-cysteine + CDP | cytosol | 6.3.2.5, 4.1.1.36 | G_PA14_70240 | -
Cob(II)yrinic acid a,c-diamide reductase | Nicotinamide adenine dinucleotide - reduced + 2 Cob(II)yrinate a,c diamide => H+ + Nicotinamide adenine dinucleotide + 2 Cob(I)yrinate a,c diamide | cytosol | 1.13.11.79 | G_PA14_47750 | -
Adenosylcobinamide-phosphate synthase | ATP + 1-Aminopropan-2-ol + Adenosylcobyric acid => ADP + Phosphate + H+ + Adenosyl cobinamide | cytosol | 6.3.1.10 | G_PA14_47720 and G_PA14_47730 | -

Subsystem: Vitamins and Cofactor Biosynthesis